Glycolysis / Gluconeogenesis in an organism or community that the file does not name
Subsystem of SRR9220107.asm1 (Gibbons-Lab/2021_microbiome_course_data), a genome-scale metabolic model of an organism or community that the file does not name. It holds 32 reactions and 62 genes.
The model file names no subsystems; reactions are grouped by the subsystem or pathway that their identifiers have in BiGG, VMH, KEGG or MetaCyc, so a group may be only a fragment of its pathway.

1. 6-phospho-beta-glucosidase (6PHBG), EC 3.2.1.86
   H2O + Salicin 6-phosphate <-> 2-(Hydroxymethyl)phenol + D-Glucose 6-phosphate  (cytosol)
   Genes: k141_57_24
   MetaNetX MNXR95104

2. Glucose-6-phosphate phosphatase (G6PP), EC 3.1.3.58, 3.1.3.9
   D-Glucose 6-phosphate + H2O -> D-Glucose + Phosphate  (cytosol)
   Genes: k141_119_76 or k141_60_58 or k141_99_106
   Rhea 16689, 16690; KEGG R00303; MetaNetX MNXR99912

3. GalMr_2
   Alpha D-glucose <-> D-Glucose  (cytosol)

4. Hexokinase (D-glucose:ATP) (HEX1), EC 2.7.1.1, 2.7.1.2
   ATP + D-Glucose -> ADP + D-Glucose 6-phosphate + H+  (cytosol)
   Genes: k141_117_13 or k141_200_25 or k141_52_6
   Rhea 17825, 17826; KEGG R00299; MetaNetX MNXR100612

5. Glucose-6-phosphate isomerase (PGI), EC 5.3.1.9
   D-Glucose 6-phosphate <-> D-Fructose 6-phosphate  (cytosol)
   Genes: k141_224_2
   MetaNetX MNXR102535

6. Fructose 6-phosphate aldolase (F6PA), EC 4.1.2
   D-Fructose 6-phosphate <-> Dihydroxyacetone + Glyceraldehyde 3-phosphate  (cytosol)
   Genes: k141_119_79 or k141_5_52
   Rhea 28002, 28003; MetaNetX MNXR99075

7. Fructose-bisphosphate aldolase (FBA), EC 4.1.2.13
   D-Fructose 1,6-bisphosphate <-> Dihydroxyacetone phosphate + Glyceraldehyde 3-phosphate  (cytosol)
   Genes: k141_128_13 or k141_210_3 or k141_213_4 or k141_259_7 or k141_48_81 or k141_92_41
   Rhea 14729, 14730; KEGG R01068; MetaNetX MNXR99459

8. Triose-phosphate isomerase (TPI), EC 5.3.1.1
   Dihydroxyacetone phosphate <-> Glyceraldehyde 3-phosphate  (cytosol)
   Genes: k141_210_4 or k141_5_21
   Rhea 18585, 18586; KEGG R01015; MetaNetX MNXR104918

9. Glyceraldehyde-3-phosphate dehydrogenase (GAPD), EC 1.2.1.12, 1.2.1.59
   Glyceraldehyde 3-phosphate + NAD+ + Phosphate <-> 3-Phospho-D-glyceroyl phosphate + H+ + NADH  (cytosol)
   Genes: k141_169_10 or k141_210_5 or k141_48_87
   Rhea 10300, 10301; KEGG R01061; MetaNetX MNXR100040

10. Glyceraldehyde-3-phosphate dehydrogenase (NAD(P)+) (phosphorylating) (GAPDi_nadp), EC 1.2.1.13, 1.2.1.59
   3-Phospho-D-glyceroyl phosphate + H+ + NADPH -> Glyceraldehyde 3-phosphate + NADP+ + Phosphate  (cytosol)
   Genes: k141_169_10 or k141_210_5
   Rhea 10296, 10297; KEGG R01063; MetaNetX MNXR100041

11. GD3P2
   Glyceraldehyde 3-phosphate + H2O + NADP+ -> 3-Phospho-D-glycerate + 2 H+ + NADPH  (cytosol)
   Genes: k141_122_12

12. Phosphoglycerate kinase (PGK), EC 2.7.2.3
   3-Phospho-D-glycerate + ATP <-> 3-Phospho-D-glyceroyl phosphate + ADP  (cytosol)
   Genes: k141_210_4
   Rhea 14801, 14802; KEGG R01512; MetaNetX MNXR102538

13. Phosphoglycerate mutase (PGM), EC 5.4.2.1, 5.4.2.11, 5.4.2.12
   D-Glycerate 2-phosphate <-> 3-Phospho-D-glycerate  (cytosol)
   Genes: k141_116_16 or k141_119_6 or k141_259_51
   Rhea 15901, 15902; KEGG R01518; MetaNetX MNXR102547

14. Glucose 6 phosphate isomerase (G6PI3), EC 5.3.1.9
   Beta D glucose 6 phosphate <-> D-Fructose 6-phosphate  (cytosol)
   Genes: k141_224_2
   KEGG R03321; MetaNetX MNXR99910

15. Phosphofructokinase (PFK), EC 2.7.1.11
   ATP + D-Fructose 6-phosphate -> ADP + D-Fructose 1,6-bisphosphate + H+  (cytosol)
   Genes: k141_48_31 or k141_5_18 or (k141_48_31 and k141_5_18)
   Rhea 16109, 16110; MetaNetX MNXR102507

16. Fructose-bisphosphatase (FBP), EC 3.1.3.11
   D-Fructose 1,6-bisphosphate + H2O -> D-Fructose 6-phosphate + Phosphate  (cytosol)
   Genes: k141_19_18 or k141_205_20 or k141_206_12 or k141_210_13 or k141_260_12 or k141_5_27
   Rhea 11064, 11065; MetaNetX MNXR99465

17. Glucose-6-phosphateisomerase,glycosome (PGI1c)
   Alpha-D-glucose 6 phosphate <-> D-Fructose 6-phosphate  (cytosol)
   Genes: k141_224_2

18. Alcohol dehydrogenase (ethanol, NADP) (ALCD2y), EC 1.1.1.1, 1.1.1.184, 1.1.1.2, 1.1.1.21, 1.1.1.71
   Ethanol + NADP+ <-> Acetaldehyde + H+ + NADPH  (cytosol)
   Genes: k141_115_24 or k141_130_10 or k141_188_5 or k141_212_23 or k141_260_24
   KEGG R00746; MetaNetX MNXR95726

19. Enolase (ENO), EC 4.2.1.11
   D-Glycerate 2-phosphate <-> H2O + Phosphoenolpyruvate  (cytosol)
   Genes: k141_256_97
   Rhea 10164, 10165; KEGG R00658; MetaNetX MNXR97932

20. Pyruvate kinase (PYK), EC 2.7.1.40
   ADP + H+ + Phosphoenolpyruvate -> ATP + Pyruvate  (cytosol)
   Genes: k141_200_49 or k141_214_20 or k141_252_71
   Rhea 18157, 18158; KEGG R00200; MetaNetX MNXR103371

21. L-lactate dehydrogenase (LDH_L), EC 1.1.1.27
   L-Lactate + NAD+ <-> H+ + NADH + Pyruvate  (cytosol)
   Genes: k141_128_38 or k141_259_58
   Rhea 23444, 23445; KEGG R00703; MetaNetX MNXR101040

22. Pyruvate dehydrogenase (PDH), EC 1.2.1.51, 1.2.4.1, 1.8.1.4, 2.3.1.12
   CoA + NAD+ + Pyruvate -> Acetyl-CoA + CO2 + NADH  (cytosol)
   Genes: k141_247_21 or (k141_208_3 and k141_247_22) or (k141_247_21 and k141_247_22) or (k141_247_23 and k141_32_28) or (k141_208_3 and k141_247_23 and k141_32_28) or (k141_247_21 and k141_247_22 and k141_247_23)
   Rhea 28042, 28043; KEGG R00209; MetaNetX MNXR102425

23. Pyruvate-ferredoxin oxidoreductase (POR_syn), EC 1.2.7.1, 1.2.7.11
   CoA + 2 Oxidized ferredoxin + Pyruvate -> Acetyl-CoA + CO2 + 2 Reduced ferredoxin + H+  (cytosol)
   Genes: k141_209_7
   KEGG R01196; MetaNetX MNXR103066

24. Phosphoenolpyruvate synthase (PPS), EC 2.7.9.2
   ATP + H2O + Pyruvate -> AMP + 2 H+ + Phosphoenolpyruvate + Phosphate  (cytosol)
   Genes: k141_48_11
   Rhea 11364, 11365; KEGG R00199; MetaNetX MNXR103140

25. Glucose-1-phosphatase (G1PP), EC 3.1.3.10
   D-Glucose 1-phosphate + H2O -> D-Glucose + Phosphate  (cytosol)
   Genes: k141_206_12 or k141_212_19 or k141_99_106
   Rhea 19933, 19934; KEGG R00304; MetaNetX MNXR99844

26. Glucose-1-phosphatase (G1PPpp), EC 3.1.3.10
   D-Glucose 1-phosphate + H2O -> D-Glucose + Phosphate  (periplasm)
   Genes: k141_200_132 or k141_226_34
   Rhea 19933, 19934; KEGG R00304; MetaNetX MNXR99844

27. Glycine-cleavage complex (GCCc), EC 1.8.1.4
   Dihydrolipolprotein H2S2X + NAD+ -> H+ + Lipoylprotein S2X + NADH  (cytosol)
   Genes: k141_208_3 or k141_247_21 or (k141_247_21 and k141_5_69) or (k141_247_21 and k141_57_22 and k141_57_23)
   KEGG R03815; MetaNetX MNXR100069

28. Glucose-1-phosphate adenylyltransferase (GLGC), EC 2.7.7.27
   ATP + D-Glucose 1-phosphate + H+ -> ADPglucose + Diphosphate  (cytosol)
   Genes: k141_152_89 or k141_59_3
   Rhea 12120, 12121; KEGG R00948; MetaNetX MNXR100243

29. Glucokinase/hexokinase (glc-A) (GLUKA_1)
   ATP + Alpha D-glucose -> ADP + Alpha-D-glucose 6 phosphate + H+  (cytosol)
   Genes: k141_200_25

30. Phosphoenolpyruvate carboxykinase (GTP) (PEPCK_re), EC 4.1.1.32
   GTP + Oxaloacetate -> CO2 + GDP + Phosphoenolpyruvate  (cytosol)
   Genes: k141_152_60
   Rhea 10388, 10389; KEGG R00431; MetaNetX MNXR102487

31. 1,4-alpha-glucan branching enzyme (glycogen -> bglycogen) (GLBRAN2), EC 2.4.1.18
   Glycogen C6H10O5 -> Branching glycogen  (cytosol)
   Genes: k141_152_91
   MetaNetX MNXR100155

32. Glycogen debranching enzyme (bglycogen -> glycogen) (GLDBRAN2), EC 2.4.1.18
   Branching glycogen -> Glycogen C6H10O5  (cytosol)
   Genes: k141_152_90
   MetaNetX MNXR100155

Genes: k141_57_24, k141_115_24, k141_130_10, k141_188_5, k141_212_23, k141_260_24, k141_256_97, k141_119_79, k141_5_52, k141_128_13, k141_210_3, k141_213_4, k141_259_7, k141_48_81, k141_92_41, k141_19_18, k141_205_20, k141_206_12, k141_210_13, k141_260_12, k141_5_27, k141_212_19, k141_99_106, k141_200_132, k141_226_34, k141_224_2, k141_119_76, k141_60_58, k141_169_10, k141_210_5, k141_48_87, k141_208_3, k141_247_21, k141_5_69, k141_57_22, k141_57_23, k141_122_12, k141_152_91, k141_152_90, k141_152_89, k141_59_3, k141_200_25, k141_117_13, k141_52_6, k141_128_38, k141_259_58, k141_247_22, k141_247_23, k141_32_28, k141_152_60, k141_48_31, k141_5_18, k141_210_4, k141_116_16, k141_119_6, k141_259_51, k141_209_7, k141_48_11, k141_200_49, k141_214_20, k141_252_71, k141_5_21